AGORA2 Staphylococcus aureus A6224: Transport, extracellular (part 2 of 2)
Organism: Staphylococcus aureus A6224
180 reactions and 146 genes.

86. Glycyl-L-methionine transport via ABC system (GLYMETabc)
   ATP [cytosol] + Glycyl-L-methionine [extracellular space] + H2O [cytosol] => ADP [cytosol] + Glycyl-L-methionine [cytosol] + H+ [cytosol] + phosphate [cytosol]
   Genes: (SAHG_RS16040 or SAHG_RS16020) or (SAHG_RS16010 or SAHG_RS16050) or (SAHG_RS16025 or SAHG_RS16045) or SAHG_RS18405 or (SAHG_RS09225 or SAHG_RS16030 or SAHG_RS16035)

87. Glycyl-L-phenylalanine transport via ABC system (GLYPHEabc)
   ATP [cytosol] + Glycylphenylalanine [extracellular space] + H2O [cytosol] => ADP [cytosol] + Glycylphenylalanine [cytosol] + H+ [cytosol] + phosphate [cytosol]
   Genes: (SAHG_RS16020 or SAHG_RS16040) or (SAHG_RS16050 or SAHG_RS16010) or (SAHG_RS16045 or SAHG_RS16025) or SAHG_RS18405 or (SAHG_RS16035 or SAHG_RS16030 or SAHG_RS09225)

88. Glycyl-L-proline transport via ABC system (GLYPROabc)
   ATP [cytosol] + Glycylproline [extracellular space] + H2O [cytosol] => ADP [cytosol] + Glycylproline [cytosol] + H+ [cytosol] + phosphate [cytosol]
   Genes: (SAHG_RS16040 or SAHG_RS16020) or (SAHG_RS16010 or SAHG_RS16050) or (SAHG_RS16045 or SAHG_RS16025) or SAHG_RS18405 or (SAHG_RS16035 or SAHG_RS16030 or SAHG_RS09225)

89. Glycyl-L-tyrosine transport via ABC system (GLYTYRabc)
   ATP [cytosol] + Glycyl-L-tyrosine [extracellular space] + H2O [cytosol] => ADP [cytosol] + Glycyl-L-tyrosine [cytosol] + H+ [cytosol] + phosphate [cytosol]
   Genes: (SAHG_RS16040 or SAHG_RS16020) or (SAHG_RS16010 or SAHG_RS16050) or (SAHG_RS16025 or SAHG_RS16045) or SAHG_RS18405 or (SAHG_RS16035 or SAHG_RS16030 or SAHG_RS09225)

90. Glycine Reversible Transport via Proton Symport (GLYt2r)
   Glycine [extracellular space] + H+ [extracellular space] <=> Glycine [cytosol] + H+ [cytosol]
   Genes: 553568.3.2772_7.peg or 553568.3.704_7.peg

91. H2O Transport via Diffusion (H2Ot)
   H2O [extracellular space] <=> H2O [cytosol]

92. h2s transport (diffusion) (H2St)
   Hydrogen sulfide [extracellular space] <=> Hydrogen sulfide [cytosol]

93. Heme transport via ABC system (HEMEti), EC 3.6.3.41
   ATP [cytosol] + H2O [cytosol] + Protoheme [extracellular space] => ADP [cytosol] + H+ [cytosol] + Protoheme [cytosol] + phosphate [cytosol]
   Genes: (SAHG_RS05195 or SAHG_RS15805 or SAHG_RS12415) and SAHG_RS12405 and SAHG_RS12410

94. Mercury (Hg+2) ABC transporter (HG2abc)
   ATP [cytosol] + H2O [cytosol] + Hg2+ [cytosol] => ADP [cytosol] + H+ [cytosol] + Hg2+ [extracellular space] + phosphate [cytosol]
   Genes: SAHG_RS11485

95. Transport of L-Histidine by Y+ Transporter (HISCAT1)
   L-histidine [cytosol] <=> L-histidine [extracellular space]
   Genes: 553568.3.2645_16.peg

96. L-isoleucine reversible transport via proton symport (ILEt2r)
   H+ [extracellular space] + L-isoleucine [extracellular space] <=> H+ [cytosol] + L-isoleucine [cytosol]
   Genes: SAHG_RS12610 or SAHG_RS09555 or SAHG_RS08975

97. Inosine Transport in via Proton Symport, Reversible (INSt2)
   H+ [extracellular space] + Inosine [extracellular space] <=> H+ [cytosol] + Inosine [cytosol]
   Genes: SAHG_RS08725

98. Lactose transport via PEP:Pyr PTS (LACpts), EC 2.8.3.1
   Lactose [extracellular space] + Phosphoenolpyruvate [cytosol] => Lactose 6-phosphate [cytosol] + Pyruvate [cytosol]
   Genes: SAHG_RS17050 or SAHG_RS17055 or SAHG_RS17050

99. L-leucine reversible transport via proton symport (LEUt2r)
   H+ [extracellular space] + L-leucine [extracellular space] <=> H+ [cytosol] + L-leucine [cytosol]
   Genes: SAHG_RS12610 or SAHG_RS09555 or SAHG_RS08975

100. L-lysine transport out via proton antiport (cytoplasm to extracellular) (LYSt3)
   H+ [extracellular space] + L-lysine [cytosol] => H+ [cytosol] + L-lysine [extracellular space]
   Genes: SAHG_RS13995

101. L-Lactate Reversible Transport via Proton Symport (L_LACt2r)
   H+ [extracellular space] + L-lactate [extracellular space] <=> H+ [cytosol] + L-lactate [cytosol]
   Genes: SAHG_RS05220 or SAHG_RS17915

102. na1[c]/malate symporter (MALNAt)
   L-malate [extracellular space] + Sodium [extracellular space] <=> L-malate [cytosol] + Sodium [cytosol]
   Genes: SAHG_RS12030

103. L-malate reversible transport via proton symport (MALt2r)
   H+ [extracellular space] + L-malate [extracellular space] <=> H+ [cytosol] + L-malate [cytosol]
   Genes: SAHG_RS12030

104. maltohexaose transport via ABC system (MALTHXabc)
   ATP [cytosol] + H2O [cytosol] + Maltohexaose [extracellular space] => ADP [cytosol] + H+ [cytosol] + Maltohexaose [cytosol] + phosphate [cytosol]
   Genes: SAHG_RS09120 or SAHG_RS09125 or SAHG_RS09110 or SAHG_RS09115

105. Maltotriose transport via ABC system (MALTTRabc), EC 3.6.3
   ATP [cytosol] + H2O [cytosol] + maltotriose [extracellular space] => ADP [cytosol] + H+ [cytosol] + maltotriose [cytosol] + phosphate [cytosol]
   Genes: SAHG_RS09115 and SAHG_RS09120 and SAHG_RS09125 and SAHG_RS09110

106. maltose transport via ABC system (MALTabc), EC 3.6.3.19
   ATP [cytosol] + H2O [cytosol] + Maltose [extracellular space] => ADP [cytosol] + H+ [cytosol] + Maltose [cytosol] + phosphate [cytosol]
   Genes: SAHG_RS09110 or SAHG_RS09110 or (SAHG_RS09115 and SAHG_RS09120 and SAHG_RS09125)

107. maltose transport via PEP:Pyr PTS (MALTpts)
   Maltose [extracellular space] + Phosphoenolpyruvate [cytosol] => Maltose 6-phosphate [cytosol] + Pyruvate [cytosol]
   Genes: unknown gene and SAHG_RS15595 and SAHG_RS09250 and SAHG_RS09250

108. Mannose-6-phosphate transport via phosphate antiport (MAN6Pt6_2)
   D-Mannose 6-phosphate [extracellular space] + 2 phosphate [cytosol] => D-Mannose 6-phosphate [cytosol] + 2 phosphate [extracellular space]
   Genes: SAHG_RS09150

109. mannose transport via ABC transporter (MANabc)
   ATP [cytosol] + H2O [cytosol] + D-Mannose [extracellular space] => ADP [cytosol] + H+ [cytosol] + D-Mannose [cytosol] + phosphate [cytosol]

110. D-mannose transport via PEP:Pyr PTS (MANpts)
   D-Mannose [extracellular space] + Phosphoenolpyruvate [cytosol] => D-Mannose 6-phosphate [cytosol] + Pyruvate [cytosol]
   Genes: SAHG_RS12290 and SAHG_RS12290 and unknown gene and SAHG_RS15595 and SAHG_RS12290

111. L-methionyl-L-alanine transport via ABC system (METALAabc)
   ATP [cytosol] + H2O [cytosol] + L-methionyl-L-alanine [extracellular space] => ADP [cytosol] + H+ [cytosol] + L-methionyl-L-alanine [cytosol] + phosphate [cytosol]
   Genes: (SAHG_RS16040 or SAHG_RS16020) or (SAHG_RS16010 or SAHG_RS16050) or (SAHG_RS16025 or SAHG_RS16045) or SAHG_RS18405 or (SAHG_RS16030 or SAHG_RS09225 or SAHG_RS16035)

112. D-methionine transport via ABC system (METDabc)
   ATP [cytosol] + H2O [cytosol] + D-Methionine [extracellular space] => ADP [cytosol] + H+ [cytosol] + D-Methionine [cytosol] + phosphate [cytosol]
   Genes: unknown gene and (SAHG_RS07325 or SAHG_RS13930) and (SAHG_RS07320 or SAHG_RS13935)

113. L-methionine S-oxide transport via ABC system (METSOX1abc)
   ATP [cytosol] + H2O [cytosol] + L-Methionine Sulfoxide [extracellular space] => ADP [cytosol] + H+ [cytosol] + L-Methionine Sulfoxide [cytosol] + phosphate [cytosol]
   Genes: (SAHG_RS13935 or SAHG_RS07320) and (SAHG_RS07325 or SAHG_RS13930) and unknown gene

114. L-methionine R-oxide transport via ABC system (METSOX2abc)
   ATP [cytosol] + H2O [cytosol] + L-methionine-R-sulfoxide [extracellular space] => ADP [cytosol] + H+ [cytosol] + L-methionine-R-sulfoxide [cytosol] + phosphate [cytosol]
   Genes: (SAHG_RS07325 or SAHG_RS13930) and (SAHG_RS13935 or SAHG_RS07320) and unknown gene

115. L-methionine transport via ABC system (METabc)
   ATP [cytosol] + H2O [cytosol] + L-methionine [extracellular space] => ADP [cytosol] + H+ [cytosol] + L-methionine [cytosol] + phosphate [cytosol]
   Genes: 553568.3.1466_26.peg or 553568.3.1467_27.peg or 553568.3.1468_27.peg or 553568.3.1469_28.peg or 553568.3.1859_23.peg or 553568.3.479_23.peg

116. L-methionine reversible transport via proton symport (METt2r)
   H+ [extracellular space] + L-methionine [extracellular space] <=> H+ [cytosol] + L-methionine [cytosol]
   Genes: 553568.3.2655.peg

117. Menaquinone Secretion/ Uptake (Menaquinone 8) (MK8t)
   Menaquinone 8 [cytosol] <=> Menaquinone 8 [extracellular space]

118. mannitol transport via PEP:Pyr PTS (MNLpts)
   D-Mannitol [extracellular space] + Phosphoenolpyruvate [cytosol] => D-Mannitol 1-phosphate [cytosol] + Pyruvate [cytosol]
   Genes: SAHG_RS08205 and SAHG_RS08215 and SAHG_RS08205 and SAHG_RS15595 and unknown gene

119. manganese transport via ABC system (MNabc), EC 3.6.3.35
   ATP [cytosol] + H2O [cytosol] + Mn2+ [extracellular space] => ADP [cytosol] + H+ [cytosol] + Mn2+ [cytosol] + phosphate [cytosol]
   Genes: SAHG_RS14835 and SAHG_RS14840 and SAHG_RS14845 and unknown gene

120. manganese transport in via proton symport (MNt2)
   H+ [extracellular space] + Mn2+ [extracellular space] => H+ [cytosol] + Mn2+ [cytosol]
   Genes: SAHG_RS15490

121. Menaquinone 7 secretion (MQN7te)
   Menaquinone 7 [cytosol] => Menaquinone 7 [extracellular space]

122. Nicotinic acid transport by proton symport reversible (NACt2r)
   H+ [cytosol] + Nicotinate [cytosol] <=> H+ [extracellular space] + Nicotinate [extracellular space]

123. sodium transport out via proton antiport (NAt3)
   H+ [extracellular space] + Sodium [cytosol] => H+ [cytosol] + Sodium [extracellular space]
   Genes: (SAHG_RS16670 or SAHG_RS18270 or SAHG_RS15940) or ((SAHG_RS15940 or SAHG_RS16670 or SAHG_RS18270) and SAHG_RS17585)

124. Nicotinamide transport by proton symport reversible (NCAMt2r)
   H+ [cytosol] + Nicotinamide [cytosol] <=> H+ [extracellular space] + Nicotinamide [extracellular space]

125. Transport of Ammonium ion (NH4tb), EC 3.2.1.18
   Ammonium [extracellular space] <=> Ammonium [cytosol]

126. nickel transport via ABC system (NIabc), EC 3.6.3.24
   ATP [cytosol] + H2O [cytosol] + nickel [extracellular space] => ADP [cytosol] + H+ [cytosol] + nickel [cytosol] + phosphate [cytosol]
   Genes: SAHG_RS12015

127. nitrate transport in via proton symport (NO3t2)
   H+ [extracellular space] + Nitrate [extracellular space] => H+ [cytosol] + Nitrate [cytosol]
   Genes: SAHG_RS18015

128. nitrate transport in via nitrite antiport (NO3t7)
   Nitrite [cytosol] + Nitrate [extracellular space] => Nitrite [extracellular space] + Nitrate [cytosol]
   Genes: 553568.3.2719_9.peg

129. O2 transport in via diffusion (O2t5i)
   O2 [extracellular space] => O2 [cytosol]

130. Octadecanoate transport via proton symport (OCDCAt2)
   H+ [extracellular space] + octadecanoate (n-C18:0) [extracellular space] => H+ [cytosol] + octadecanoate (n-C18:0) [cytosol]

131. Lead (Pb+2) ABC transporter (PBt)
   ATP [cytosol] + H2O [cytosol] + Lead [cytosol] => ADP [cytosol] + H+ [cytosol] + Lead [extracellular space] + phosphate [cytosol]
   Genes: SAHG_RS11485

132. pimelate transport via diffusion, reversible (PIMEtr)
   Pimelate [extracellular space] <=> Pimelate [cytosol]

133. phosphate transport via ABC system (PIabc), EC 3.6.3.27
   ATP [cytosol] + H2O [cytosol] + phosphate [extracellular space] => ADP [cytosol] + H+ [cytosol] + 2 phosphate [cytosol]
   Genes: SAHG_RS12700 and SAHG_RS12715 and SAHG_RS12705 and SAHG_RS12710

134. PIt6b irreversible (PIt6bi)
   H+ [extracellular space] + phosphate [extracellular space] => H+ [cytosol] + phosphate [cytosol]
   Genes: SAHG_RS14685

135. PIt7ir
   3 Sodium [extracellular space] + phosphate [extracellular space] => 3 Sodium [cytosol] + phosphate [cytosol]
   Genes: SAHG_RS05245

136. Pantothenate sodium symporter (PNTOt4)
   Sodium [extracellular space] + (R)-Pantothenate [extracellular space] => Sodium [cytosol] + (R)-Pantothenate [cytosol]
   Genes: 553568.3.203_1.peg

137. Diphosphate export via proton symport (PPIt2e)
   H+ [cytosol] + Diphosphate [cytosol] => H+ [extracellular space] + Diphosphate [extracellular space]
   Genes: SAHG_RS14685

138. Transport of Proline via Pat4 (PROPAT4te)
   L-proline [extracellular space] <=> L-proline [cytosol]
   Genes: SAHG_RS16400

139. L proline transport in via proton symport (PROt2)
   H+ [extracellular space] + L-proline [extracellular space] => H+ [cytosol] + L-proline [cytosol]
   Genes: SAHG_RS16400

140. Na+/Proline-L Symporter (PROt4)
   Sodium [extracellular space] + L-proline [extracellular space] => Sodium [cytosol] + L-proline [cytosol]
   Genes: SAHG_RS06015

141. Putrescine-ABC transport (PTRCabc), EC 3.6.3.31
   ATP [cytosol] + H2O [cytosol] + Putrescine [extracellular space] => ADP [cytosol] + H+ [cytosol] + phosphate [cytosol] + Putrescine [cytosol]
   Genes: SAHG_RS15505 and SAHG_RS15510 and SAHG_RS15515 and unknown gene and SAHG_RS15520 and unknown genes

142. riboflavin transport in via proton symport reversible (RIBFLVt2r)
   H+ [extracellular space] + Riboflavin [extracellular space] <=> H+ [cytosol] + Riboflavin [cytosol]
   Genes: SAHG_RS15090

143. salicin transport via PEP:Pyr PTS (SALCpts)
   Phosphoenolpyruvate [cytosol] + Salicin [extracellular space] => Pyruvate [cytosol] + Salicin 6-phosphate [cytosol]
   Genes: unknown genes and SAHG_RS15595

144. D sorbitol transport via PEPPyr PTS (SBTpts)
   Phosphoenolpyruvate [cytosol] + D-glucitol [extracellular space] => Pyruvate [cytosol] + D-Sorbitol 6-phosphate [cytosol]
   Genes: unknown gene and SAHG_RS15595 and unknown genes

145. L-serine reversible transport via proton symport (SERt2r)
   H+ [extracellular space] + L-serine [extracellular space] <=> H+ [cytosol] + L-serine [cytosol]
   Genes: SAHG_RS18265 or SAHG_RS08410

146. Siroheme transport via ABC system (SHEMEabc)
   ATP [cytosol] + H2O [cytosol] + Siroheme [extracellular space] => ADP [cytosol] + H+ [cytosol] + phosphate [cytosol] + Siroheme [cytosol]

147. sulfate transport in via proton symport (SO4t2)
   H+ [extracellular space] + sulfate [extracellular space] <=> H+ [cytosol] + sulfate [cytosol]

148. spermidine transport via ABC system (SPMDabc), EC 3.6.3.31
   ATP [cytosol] + H2O [cytosol] + Spermidine [extracellular space] => ADP [cytosol] + H+ [cytosol] + phosphate [cytosol] + Spermidine [cytosol]
   Genes: unknown genes and SAHG_RS15520 and unknown gene and SAHG_RS15515 and SAHG_RS15510 and SAHG_RS15505

149. succinate transport via proton symport (SUCCt2r)
   H+ [extracellular space] + Succinate [extracellular space] <=> H+ [cytosol] + Succinate [cytosol]

150. sucrose transport via PEP:Pyr PTS (SUCpts), EC 2.7.1.69
   Phosphoenolpyruvate [cytosol] + Sucrose [extracellular space] => Pyruvate [cytosol] + Sucrose 6-phosphate [cytosol]
   Genes: SAHG_RS15595 and unknown gene and SAHG_RS17970 and SAHG_RS17970

151. Thymidine Transport in via Proton Symport Reversible (THMDt2r)
   H+ [extracellular space] + Thymidine [extracellular space] <=> H+ [cytosol] + Thymidine [cytosol]
   Genes: SAHG_RS08725

152. Thymidine Transport in via Sodium Symport (THMDt4)
   Sodium [extracellular space] + Thymidine [extracellular space] => Sodium [cytosol] + Thymidine [cytosol]
   Genes: SAHG_RS09590

153. thiamine transport via ABC system (THMabc)
   ATP [cytosol] + H2O [cytosol] + Thiamin [extracellular space] => ADP [cytosol] + H+ [cytosol] + phosphate [cytosol] + Thiamin [cytosol]

154. Thiamine Transprot (Passive - Red Blood Cell) (THMtrbc)
   Thiamin [extracellular space] <=> Thiamin [cytosol]

155. Trimethylamine N-oxide transport via proton symport, reversible (TMAOt2r)
   H+ [extracellular space] + Trimethylamine N-oxide [extracellular space] <=> H+ [cytosol] + Trimethylamine N-oxide [cytosol]

156. Trimethylamine transport via proton symport, reversible (TMAt2r)
   H+ [extracellular space] + trimethylamine [extracellular space] <=> H+ [cytosol] + trimethylamine [cytosol]

157. trehalose transport via PEP:Pyr PTS (TREpts), EC 2.7.1.69
   Phosphoenolpyruvate [cytosol] + Trehalose [extracellular space] => Pyruvate [cytosol] + alpha,alpha-Trehalose 6-phosphate [cytosol]
   Genes: SAHG_RS07380 and SAHG_RS15595 and unknown gene and SAHG_RS07380

158. uracil transport in via proton symport (URAt2)
   H+ [extracellular space] + uracil [extracellular space] => H+ [cytosol] + uracil [cytosol]
   Genes: SAHG_RS13635

159. Urea Transport via Facilitate Diffusion (UREAt)
   Urea [extracellular space] <=> Urea [cytosol]
   Genes: SAHG_RS17515

160. Uridine Transport in via Proton Symport Reversible (URIt2r)
   H+ [extracellular space] + Uridine [extracellular space] <=> H+ [cytosol] + Uridine [cytosol]
   Genes: SAHG_RS08725

161. Uridine Transport in via Sodium Symport (URIt4)
   Sodium [extracellular space] + Uridine [extracellular space] => Sodium [cytosol] + Uridine [cytosol]
   Genes: SAHG_RS09590

162. L-valine reversible transport via proton symport (VALt2r)
   H+ [extracellular space] + L-valine [extracellular space] <=> H+ [cytosol] + L-valine [cytosol]
   Genes: SAHG_RS08975 or SAHG_RS12610 or SAHG_RS09555

163. xanthine transport in via proton symport (XANt2)
   H+ [extracellular space] + Xanthine [extracellular space] => H+ [cytosol] + Xanthine [cytosol]
   Genes: 553568.3.430.peg

164. zinc transport via ABC system (ZNabc), EC 3.6.3.5
   ATP [cytosol] + H2O [cytosol] + Zinc [extracellular space] => ADP [cytosol] + H+ [cytosol] + phosphate [cytosol] + Zinc [cytosol]
   Genes: SAHG_RS09995 and unknown gene and SAHG_RS09990

165. Major Facilitator (Mfs) Tcdb:2.A.18.6.3 (r1144)
   L-glutamate [extracellular space] + Sodium [extracellular space] => L-glutamate [cytosol] + Sodium [cytosol]
   Genes: SAHG_RS17805

166. Free Diffusion (r1421)
   formaldehyde [extracellular space] <=> formaldehyde [cytosol]

167. Major Facilitator(MFS) TCDB:2.A.1.14.6 (r2137)
   Chloride [extracellular space] <=> Chloride [cytosol]

168. Adenosylcobalamin transport via ABC system (ADOCBLabc)
   Adenosylcobalamin [extracellular space] + ATP [cytosol] + H2O [cytosol] => Adenosylcobalamin [cytosol] + ADP [cytosol] + H+ [cytosol] + phosphate [cytosol]
   Genes: 553568.3.1536_55.peg or 553568.3.2416_55.peg

169. Release of B12 by SIMPle Diffusion (CBLTDe)
   Adenosylcobalamin [cytosol] => Adenosylcobalamin [extracellular space]

170. Cob(1)alamin transport via ABC system (CBL1abc), EC 3.6.3.33
   ATP [cytosol] + Cob(I)alamin [extracellular space] + H2O [cytosol] => ADP [cytosol] + Cob(I)alamin [cytosol] + H+ [cytosol] + phosphate [cytosol]

171. Cobalamin secretion (CBl1te)
   Cob(I)alamin [cytosol] => Cob(I)alamin [extracellular space]

172. Copper transport via ABC system (Cuabc), EC 3.6.3.4
   ATP [cytosol] + Cu2+ [extracellular space] + H2O [cytosol] => ADP [cytosol] + Cu2+ [cytosol] + H+ [cytosol] + phosphate [cytosol]
   Genes: SAHG_RS11485

173. Copper export via ATPase (Cut1), EC 3.6.3, 3.6.3.4
   ATP [cytosol] + Cu2+ [cytosol] + H2O [cytosol] => ADP [cytosol] + Cu2+ [extracellular space] + H+ [cytosol] + phosphate [cytosol]
   Genes: SAHG_RS11485

174. H+/K+ Gastric/Non-Gastric P-ATPase And ABC ATPase (HKt), EC 3.6.3.10, 3.6.3.12
   ATP [cytosol] + H2O [cytosol] + potassium [extracellular space] => ADP [cytosol] + H+ [extracellular space] + potassium [cytosol] + phosphate [cytosol]
   Genes: (SAHG_RS15130 or SAHG_RS05380) or (SAHG_RS05385 or SAHG_RS15125) or (SAHG_RS05375 or SAHG_RS15135)

175. potassium transport via uniport reversible (facilitated diffusion) (Kt1r)
   potassium [extracellular space] <=> potassium [cytosol]

176. potassium proton antiporter irreversible (Kt3)
   H+ [extracellular space] + potassium [cytosol] => H+ [cytosol] + potassium [extracellular space]
   Genes: SAHG_RS15575

177. magnesium transport via ABC system (MG2abc), EC 3.6.3.2
   ATP [cytosol] + H2O [cytosol] + magnesium [extracellular space] => ADP [cytosol] + H+ [cytosol] + magnesium [cytosol] + phosphate [cytosol]

178. magnesium transport in/out via permease (no H+) (MGt5)
   magnesium [cytosol] <=> magnesium [extracellular space]
   Genes: SAHG_RS17815 or SAHG_RS17965

179. D-ribose transport out via ABC system (RIBABCte)
   ATP [cytosol] + H2O [cytosol] + D-ribose [cytosol] => ADP [cytosol] + H+ [cytosol] + phosphate [cytosol] + D-ribose [extracellular space]
   Genes: unknown gene and SAHG_RS09380 and unknown genes

180. D-ribose transport via ABC system (RIBabc), EC 3.6.3.17
   ATP [cytosol] + H2O [cytosol] + D-ribose [extracellular space] => ADP [cytosol] + H+ [cytosol] + phosphate [cytosol] + D-ribose [cytosol]
   Genes: unknown genes and SAHG_RS09380) or SAHG_RS09385